Intracellular demand in Acinetobacter baumannii strain 470.3348
Subsystem of iCN718 strain model 470.3348, a genome-scale metabolic model of Acinetobacter baumannii strain 470.3348. It holds 8 reactions.

Boundary reactions, cytosol, leaves the system: L-Methionine; protein; RNA c; Cav c; Phospholipid c; Lipids c; Lps c; Biomass: total.